A KEGG organism pathway
Organism: Saccharolobus islandicus LAL14/1 (Prokaryotes > Archaea > Thermoproteota > Saccharolobus)
Genes are placed on KEGG's reference pathway by orthology. The organism may not use every step.

Reactions
  Nitrate <=> Nitrite. Nitrite + Acceptor + H2O <=> Nitrate + Reduced acceptor (R00798, EC 1.7.99.-). Catalysed by nitrate reductase / nitrite oxidoreductase, alpha subunit: SiL_0479; nitrate reductase / nitrite oxidoreductase, beta subunit: SiL_0478.
  Nitrate => Nitrite. Nitrate + Hydroquinone <=> Nitrite + Quinone + H2O (R09497, EC 1.7.5.1). Catalysed by nitrate reductase / nitrite oxidoreductase, alpha subunit: SiL_0479; nitrate reductase / nitrite oxidoreductase, beta subunit: SiL_0478.
  Ammonia => L-Glutamine. ATP + L-Glutamate + Ammonia <=> ADP + Orthophosphate + L-Glutamine (R00253, EC 6.3.1.2). Catalysed by glutamine synthetase: SiL_0224, SiL_1626, SiL_2593.
  L-Glutamate <=> Ammonia. L-Glutamate + NAD+ + H2O <=> 2-Oxoglutarate + Ammonia + NADH + H+ (R00243, EC 1.4.1.3). Catalysed by glutamate dehydrogenase (NAD(P)+): SiL_0727, SiL_0765.
  L-Glutamate <=> Ammonia. L-Glutamate + NADP+ + H2O <=> 2-Oxoglutarate + Ammonia + NADPH + H+ (R00248, EC 1.4.1.3). Catalysed by glutamate dehydrogenase (NAD(P)+): SiL_0727, SiL_0765.

Other genes on the map
  SiL_0480: Nitrate/nitrite transporter [K02575]

The pathway described above: Nitrogen metabolism - Saccharolobus islandicus LAL14/1
KEGG pathway sic00910
Class: Metabolism > Energy metabolism
